One subsystem of AGORA2 Moraxella catarrhalis 46P47B1, a genome-scale metabolic model of Moraxella catarrhalis 46P47B1, version 2.01: 19 reactions and 15 genes.
Reactions are grouped by the subsystem they have in other AGORA2 strains.

- Glyceraldehyde 3-phosphate + proton + Pyruvate => Carbon dioxide + 1-deoxy-D-xylulose 5-phosphate in the cytoplasm. 1-deoxy-D-xylulose 5-phosphate synthase (EC 4.1.3.37), encoded by 857578.3.1638.peg. MetaNetX MNXR55306.
- 1-deoxy-D-xylulose 5-phosphate + proton + Nicotinamide adenine dinucleotide phosphate - reduced <=> 2-C-methyl-D-erythritol 4-phosphate + Nicotinamide adenine dinucleotide phosphate in the cytoplasm. 1-deoxy-D-xylulose reductoisomerase, reversible (EC 1.1.1.267), encoded by E9M_RS02180 or dxr. MetaNetX MNXR1818.
- 2-C-methyl-D-erythritol 4-phosphate + CTP + proton => 4-(cytidine 5-diphospho)-2-C-methyl-D-erythritol + Diphosphate in the cytoplasm. 2-C-methyl-D-erythritol 4-phosphate cytidylyltransferase (EC 2.7.7.60), encoded by WP_003663050.1 or E9M_RS00685. MetaNetX MNXR69431.
- 4-(cytidine 5-diphospho)-2-C-methyl-D-erythritol + ATP => 2-phospho-4-(cytidine 5-diphospho)-2-C-methyl-D-erythritol + ADP + proton in the cytoplasm. 4-(cytidine 5-diphospho)-2-C-methyl-D-erythritol kinase (EC 2.7.1.148), encoded by E9M_RS06410. MetaNetX MNXR1102.
- 2-phospho-4-(cytidine 5-diphospho)-2-C-methyl-D-erythritol => 2-C-methyl-D-erythritol 2,4-cyclodiphosphate + CMP in the cytoplasm. 2-C-methyl-D-erythritol 2,4-cyclodiphosphate synthase (EC 4.6.1.12), encoded by E9M_RS05520 or WP_036331929.1. MetaNetX MNXR3474.
- 2-C-methyl-D-erythritol 2,4-cyclodiphosphate + Nicotinamide adenine dinucleotide - reduced => 1-hydroxy-2-methyl-2-(E)-butenyl 4-diphosphate + Water + Nicotinamide adenine dinucleotide in the cytoplasm. 2C-methyl-D-erythritol 2,4 cyclodiphosphate dehydratase (EC 1.17.7.1), encoded by E9M_RS08605. MetaNetX MNXR55700.
- 1-hydroxy-2-methyl-2-(E)-butenyl 4-diphosphate + proton + Nicotinamide adenine dinucleotide - reduced => Dimethylallyl diphosphate + Water + Nicotinamide adenine dinucleotide in the cytoplasm. 1-hydroxy-2-methyl-2-(E)-butenyl 4-diphosphate reductase (dmpp) (EC 1.17.1.2), encoded by WP_003657847.1 or E9M_RS01765. MetaNetX MNXR68731.
- Aspulvinone E + 2 Dimethylallyl diphosphate <=> Aspulvinone H + 2 Diphosphate in the cytoplasm. Dimethylallyl-diphosphate:aspulvinone-E dimethylallyltransferase, encoded by E9M_RS00790.
- 1-hydroxy-2-methyl-2-(E)-butenyl 4-diphosphate + proton + Nicotinamide adenine dinucleotide phosphate - reduced <=> Dimethylallyl diphosphate + Water + Nicotinamide adenine dinucleotide phosphate in the cytoplasm. 4-hydroxy-3-methylbut-2-enyl diphosphate reductase (NADP), reversible (EC 1.17.1.2), encoded by WP_003657847.1 or E9M_RS01765. MetaNetX MNXR71767.
- Dimethylallyl diphosphate + Leachianone G <=> Diphosphate + Sophoraflavanone G in the cytoplasm. dimethylallyl-diphosphate:leachianone-G 2-dimethylallyltransferase, encoded by E9M_RS07240.
- 1-hydroxy-2-methyl-2-(E)-butenyl 4-diphosphate + proton + Nicotinamide adenine dinucleotide - reduced => Water + Isopentenyl diphosphate + Nicotinamide adenine dinucleotide in the cytoplasm. 1-hydroxy-2-methyl-2-(E)-butenyl 4-diphosphate reductase (ipdp) (EC 1.17.1.2), encoded by E9M_RS01765 or WP_003657847.1. MetaNetX MNXR55660.
- 2-trans,6-trans,10-trans-geranylgeranyl diphosphate(3-) + Isopentenyl diphosphate => all-trans-Pentaprenyl diphosphate + Diphosphate in the cytoplasm. geranylgeranyltranstransferase (EC 2.5.1.81), encoded by DQN50_RS05550. MetaNetX MNXR71442.
- Isopentenyl diphosphate + all-trans-Pentaprenyl diphosphate => all-trans-Hexaprenyl diphosphate + Diphosphate in the cytoplasm. trans-pentaprenyltranstransferase (EC 2.5.1.90), encoded by DQN50_RS05550. MetaNetX MNXR74519.
- all-trans-Hexaprenyl diphosphate + Isopentenyl diphosphate => all-trans-Heptaprenyl diphosphate + Diphosphate in the cytoplasm. trans-hexaprenyltranstransferase (EC 2.5.1.30), encoded by DQN50_RS05550. MetaNetX MNXR69238.
- all-trans-Heptaprenyl diphosphate + Isopentenyl diphosphate => all-trans-Octaprenyl diphosphate + Diphosphate in the cytoplasm. all-trans-Heptaprenyltransferase (EC 2.5.1.90), encoded by DQN50_RS05550. MetaNetX MNXR74518.
- Isopentenyl diphosphate + all-trans-Octaprenyl diphosphate => all-trans-Nonaprenyl diphosphate; solanesyl diphosphate + Diphosphate in the cytoplasm. All-trans-Octaprenyltransferase, encoded by DQN50_RS05550. MetaNetX MNXR75035.
- 4-hydroxybenzoate + all-trans-Nonaprenyl diphosphate; solanesyl diphosphate <=> Nonaprenyl-4-hydroxybenzoate + Diphosphate in the cytoplasm. solanesyl-diphosphate:4-hydroxybenzoate nonaprenyltransferase, encoded by E9M_RS00790.
- 1-hydroxy-2-methyl-2-(E)-butenyl 4-diphosphate + proton + Nicotinamide adenine dinucleotide phosphate - reduced => Water + Isopentenyl diphosphate + Nicotinamide adenine dinucleotide phosphate in the cytoplasm. isopentenyl-diphosphateNAD(P)+ oxidoreductase (EC 1.17.1.2), encoded by E9M_RS01765 or WP_003657847.1. MetaNetX MNXR57060.
- Water + O2 + Prenyl-L-cysteine => L-cysteine + Hydrogen peroxide + Prenal in the cytoplasm. S-prenyl-L-cysteine:oxygen oxidoreductase, encoded by msrA.

Subsystem: Terpenoid backbone biosynthesis